Pantothenate and CoA biosynthesis in Flavonifractor sp. An9
Subsystem of 1965664.0 (lanl/friendlyNets), a genome-scale metabolic model of Flavonifractor sp. An9. It holds 11 reactions and 11 genes.
The model file names no subsystems; reactions are grouped by the subsystem or pathway that their identifiers have in BiGG, VMH, KEGG or MetaCyc, so a group may be only a fragment of its pathway.

1. CoA:apo-[acyl-carrier-protein] pantetheinephosphotransferase, EC 2.7.8.-, 2.7.8.7
   apo-ACP + CoA <-> Adenosine 3-5-bisphosphate + ACP  (cytosol)
   Genes: WP_087399624.1

2. ATP:pantothenate 4'-phosphotransferase, EC 2.7.1.33
   PAN + ATP -> ADP + H+ + 4-phosphopantothenate  (cytosol)
   Genes: WP_242959139.1 or WP_087399151.1 or WP_087330268.1

3. (R)-4'-Phosphopantothenate:L-cysteine ligase, EC 6.3.2.5
   CTP + L-Cysteine + 4-phosphopantothenate -> (R)-4'-Phosphopantothenoyl-L-cysteine + PPi + CMP + 2 H+  (cytosol)
   Genes: WP_087399153.1

4. N-[(R)-4'-Phosphopantothenoyl]-L-cysteine carboxy-lyase, EC 4.1.1.36
   H+ + (R)-4'-Phosphopantothenoyl-L-cysteine -> CO2 + Phosphopantetheine  (cytosol)
   Genes: WP_087399153.1

5. ATP:pantetheine-4'-phosphate adenylyltransferase, EC 2.7.7.3
   Phosphopantetheine + ATP -> PPi + Dephospho-CoA  (cytosol)
   Genes: WP_087272105.1

6. ATP:dephospho-CoA 3'-phosphotransferase, EC 2.7.1.24
   Dephospho-CoA + ATP -> ADP + CoA + H+  (cytosol)
   Genes: WP_087398599.1 or WP_087399671.1

7. (R)-4'-Phosphopantothenate:L-cysteine ligase, EC 6.3.2.5, 6.3.2.51
   ATP + L-Cysteine + 4-phosphopantothenate -> PPi + AMP + 2 H+ + (R)-4'-Phosphopantothenoyl-L-cysteine  (cytosol)
   Genes: WP_087399153.1

8. ATP:pantothenate 4'-phosphotransferase, EC 2.7.1.33
   N-Pantothenoylcysteine + ATP -> ADP + H+ + (R)-4'-Phosphopantothenoyl-L-cysteine  (cytosol)
   Genes: WP_242959139.1 or WP_087399151.1 or WP_087330268.1

9. ATP:pantothenate 4'-phosphotransferase, EC 2.7.1.33, 2.7.1.34
   Pantetheine + ATP -> ADP + H+ + Phosphopantetheine  (cytosol)
   Genes: WP_242959139.1 or WP_087399151.1 or WP_087330268.1

10. 2,3-Dihydroxy-3-methylbutanoate:NADP+ oxidoreductase (isomerizing), EC 1.1.1.86
   ALCTT + NADPH + H+ <-> NADP + 2,3-Dihydroxy-isovalerate  (cytosol)
   Genes: WP_087266863.1

11. 2,3-Dihydroxy-3-methylbutanoate hydro-lyase, EC 4.2.1.9
   2,3-Dihydroxy-isovalerate -> 3-Methyl-2-oxobutanoate + H2O  (cytosol)
   Genes: WP_087398983.1 or WP_087400476.1